Folate biosynthesis in Companilactobacillus ginsenosidimutans
Subsystem of Lactobacillus ginsenosidimutans strain EMML 3041 (Tjmoutinho/Lactobacillus), a genome-scale metabolic model of Companilactobacillus ginsenosidimutans. It holds 9 reactions and 6 genes.
The model file names no subsystems; reactions are grouped by the subsystem or pathway that their identifiers have in BiGG, VMH, KEGG or MetaCyc, so a group may be only a fragment of its pathway.

- ATP + 6-hydroxymethyl dihydropterin <-> AMP + H+ + 2-Amino-4-hydroxy-6-hydroxymethyl-7-8-dihydropteridinediphosphate in the cytosol. ATP:2-amino-4-hydroxy-6-hydroxymethyl-7,8-dihydropteridine 6'-pyrophosphotransferase (EC 2.7.6.3), encoded by 1007676_._4_._peg_._1676.
- ABEE + 2-Amino-4-hydroxy-6-hydroxymethyl-7-8-dihydropteridinediphosphate -> PPi + H+ + Dihydropteroate in the cytosol. 2-amino-4-hydroxy-6-hydroxymethyl-7,8-dihydropteridine-diphosphate:4-aminobenzoate 2-amino-4-hydroxydihydropteridine-6-methenyltransferase (EC 2.5.1.15), encoded by 1007676_._4_._peg_._1672 or 1007676_._4_._peg_._1654.
- ABEE + 6-hydroxymethyl dihydropterin <-> H2O + Dihydropteroate in the cytosol. 2-amino-4-hydroxy-6-hydroxymethyl-7,8-dihydropteridine:4-aminobenzoate 2-amino-4-hydroxydihydropteridine-6-methenyltransferase (EC 2.5.1.15), encoded by 1007676_._4_._peg_._1672 or 1007676_._4_._peg_._1654.
- ATP + L-Glutamate + Dihydropteroate -> ADP + Phosphate + H+ + Dihydrofolate in the cytosol. 7,8-dihydropteroate:L-glutamate ligase (ADP-forming) (EC 6.3.2.12, 6.3.2.17), encoded by (1007676_._4_._peg_._1674 or 1007676_._4_._peg_._369) and (1007676_._4_._peg_._1674 or 1007676_._4_._peg_._369).
- H2O + GTP -> Formamidopyrimidine nucleoside triphosphate in the cytosol. GTP 8,9-hydrolase (EC 3.5.4.16), encoded by 1007676_._4_._peg_._1675.
- H2O + Formamidopyrimidine nucleoside triphosphate <-> Formate + H+ + 2,5-Diaminopyrimidine nucleoside triphosphate in the cytosol. formamidopyrimidine nucleoside triphosphate amidohydrolase (EC 3.5.4.16), encoded by 1007676_._4_._peg_._1675.
- 2,5-Diaminopyrimidine nucleoside triphosphate <-> 2,5-Diamino-6-(5'-triphosphoryl-3',4'-trihydroxy-2'-oxopentyl)- amino-4-oxopyrimidine in the cytosol. 2,5-Diaminopyrimidine nucleoside triphosphate mutase (EC 3.5.4.16), encoded by 1007676_._4_._peg_._1675.
- 2,5-Diamino-6-(5'-triphosphoryl-3',4'-trihydroxy-2'-oxopentyl)- amino-4-oxopyrimidine -> H2O + 7,8-Dihydroneopterin 3'-triphosphate in the cytosol. 2-Amino-4-hydroxy-6-(erythro-1,2,3-trihydroxypropyl) dihydropteridine triphosphate hydrolase (EC 3.5.4.16), encoded by 1007676_._4_._peg_._1675.
- ATP + L-Glutamate + Tetrahydrofolate -> ADP + Phosphate + H+ + THF-L-glutamate in the cytosol. Tetrahydrofolate:L-glutamate gamma-ligase (ADP-forming) (EC 6.3.2.17), encoded by (1007676_._4_._peg_._1674 or 1007676_._4_._peg_._369) and (1007676_._4_._peg_._1674 or 1007676_._4_._peg_._369).

Genes: 1007676_._4_._peg_._1672, 1007676_._4_._peg_._1654, 1007676_._4_._peg_._1675, 1007676_._4_._peg_._1676, 1007676_._4_._peg_._1674, 1007676_._4_._peg_._369